Model Exported from COBRA Toolbox (lzh0321/dMORP-different-pH): Unassigned (part 2 of 11)
Organism: an organism or community that the file does not name
1529 reactions and 554 genes.

reaction | equation | compartment | EC | gene rule | PMID
R0085_REV: D-Glucosamine 1-phosphate 1,6-phosphomutase (reversible) | D-Glucosamine-phosphate [cytoplasm] + 1.69993 prot-A0A8B4BXZ7 [unknownCompartment3] -> D-Glucosamine1-phosphate [cytoplasm] | several | - | SAMN02745208_03036 | -
R0085: D-Glucosamine 1-phosphate 1,6-phosphomutase | D-Glucosamine1-phosphate [cytoplasm] + 1.69993 prot-A0A8B4BXZ7 [unknownCompartment3] -> D-Glucosamine-phosphate [cytoplasm] | several | - | SAMN02745208_03036 | -
R0127_REV: beta-alanine:2-oxoglutarate aminotransferase (reversible) | 3-Oxopropanoate [cytoplasm] + L-Glutamate [cytoplasm] + 0.29002 prot-A0A8B4BRD9 [unknownCompartment3] -> 2-Oxoglutarate [cytoplasm] + beta-Alanine [cytoplasm] | several | - | SAMN02745208_00913 | -
R0347: N2-Acetyl-L-ornithine:2-oxoglutarate aminotransferase | 2-Oxoglutarate [cytoplasm] + N-Acetylornithine [cytoplasm] + 7.78136 prot-A0A8B4BPQ5 [unknownCompartment3] -> 2-Acetamido-5-oxopentanoate [cytoplasm] + L-Glutamate [cytoplasm] | several | - | SAMN02745208_00255 | -
R0347_REV: N2-Acetyl-L-ornithine:2-oxoglutarate aminotransferase (reversible) | 2-Acetamido-5-oxopentanoate [cytoplasm] + L-Glutamate [cytoplasm] + 7.78136 prot-A0A8B4BPQ5 [unknownCompartment3] -> 2-Oxoglutarate [cytoplasm] + N-Acetylornithine [cytoplasm] | several | - | SAMN02745208_00255 | -
R0351_REV: L-Glutamate:NADP+ oxidoreductase (transaminating) (reversible) | 2-Oxoglutarate [cytoplasm] + H+ [cytoplasm] + L-Glutamine [cytoplasm] + NADPH [cytoplasm] + 1.51689 prot-A0A8B4BTU3 [unknownCompartment3] + 0.480952 prot-A0A8B4BTZ1 [unknownCompartment3] -> 2 L-Glutamate [cytoplasm] + NADP [cytoplasm] | several | - | SAMN02745208_00672 and SAMN02745208_00674 | -
R0342: Acetyl-CoA:L-glutamate N-acetyltransferase | Acetyl-CoA [cytoplasm] + L-Glutamate [cytoplasm] + 55.5568 prot-A0A8B4BQE6 [unknownCompartment3] -> CoA [cytoplasm] + N-Acetyl-L-glutamate [cytoplasm] | several | - | SAMN02745208_00257 | -
R0346_REV: N2-Acetyl-L-ornithine:L-glutamate N-acetyltransferase (reversible) | N-Acetyl-L-glutamate [cytoplasm] + Ornithine [cytoplasm] + 0.23416 prot-A0A8B4BQE6 [unknownCompartment3] -> L-Glutamate [cytoplasm] + N-Acetylornithine [cytoplasm] | several | - | SAMN02745208_00257 | -
R0346: N2-Acetyl-L-ornithine:L-glutamate N-acetyltransferase | L-Glutamate [cytoplasm] + N-Acetylornithine [cytoplasm] + 0.217102 prot-A0A8B4BQE6 [unknownCompartment3] -> N-Acetyl-L-glutamate [cytoplasm] + Ornithine [cytoplasm] | several | - | SAMN02745208_00257 | -
R0348: ATP:N-acetyl-L-glutamate 5-phosphotransferase | ATP [cytoplasm] + N-Acetyl-L-glutamate [cytoplasm] + 0.0412726 prot-A0A8B4BSV3 [unknownCompartment3] -> ADP [cytoplasm] + n-acetylglutamyl-phosphate [cytoplasm] | several | - | SAMN02745208_00256 | -
R0349: N-Acetyl-L-glutamate-5-semialdehyde:NADP+ 5-oxidoreductase | H+ [cytoplasm] + NADPH [cytoplasm] + n-acetylglutamyl-phosphate [cytoplasm] + 7.19008 prot-A0A8B4BS79 [unknownCompartment3] -> 2-Acetamido-5-oxopentanoate [cytoplasm] + NADP [cytoplasm] + Phosphate [cytoplasm] | several | - | SAMN02745208_00258 | -
R0349_REV: N-Acetyl-L-glutamate-5-semialdehyde:NADP+ 5-oxidoreductase (reversible) | 2-Acetamido-5-oxopentanoate [cytoplasm] + NADP [cytoplasm] + Phosphate [cytoplasm] + 2.92166 prot-A0A8B4BS79 [unknownCompartment3] -> H+ [cytoplasm] + NADPH [cytoplasm] + n-acetylglutamyl-phosphate [cytoplasm] | several | - | SAMN02745208_00258 | -
R0344: Carbamoyl-phosphate:L-ornithine carbamoyltransferase | Carbamoylphosphate [cytoplasm] + Ornithine [cytoplasm] + 0.00284894 prot-A0A8B4BQI8 [unknownCompartment3] -> Citrulline [cytoplasm] + Phosphate [cytoplasm] | several | - | SAMN02745208_00252 | -
R0344_REV: Carbamoyl-phosphate:L-ornithine carbamoyltransferase (reversible) | Citrulline [cytoplasm] + Phosphate [cytoplasm] + 1.22613 prot-A0A8B4BQI8 [unknownCompartment3] -> Carbamoylphosphate [cytoplasm] + Ornithine [cytoplasm] | several | - | SAMN02745208_00252 | -
R0300: Carbamoyl-phosphate:L-aspartate carbamoyltransferase | Carbamoylphosphate [cytoplasm] + L-Aspartate [cytoplasm] + 0.0222502 prot-A0A8B4BU78 [unknownCompartment3] -> N-Carbamoyl-L-aspartate [cytoplasm] + Phosphate [cytoplasm] | several | - | SAMN02745208_01639 | -
R0313_REV: (S)-Dihydroorotate amidohydrolase (reversible) | N-Carbamoyl-L-aspartate [cytoplasm] + 5.16375 prot-A0A8B4BVH6 [unknownCompartment3] -> H2O [cytoplasm] + L-Dihydroorotate [cytoplasm] | several | - | SAMN02745208_01638 | -
R0307_EXP_1: (S)-Dihydroorotate:oxygen oxidoreductase | L-Dihydroorotate [cytoplasm] + NAD [cytoplasm] + 0.169494 prot-A0A8B4BU03 [unknownCompartment3] -> H+ [cytoplasm] + NADH [cytoplasm] + Orotate [cytoplasm] | several | - | SAMN02745208_01635 | -
R0307_REV_EXP_1: (S)-Dihydroorotate:oxygen oxidoreductase (reversible) | H+ [cytoplasm] + NADH [cytoplasm] + Orotate [cytoplasm] + 0.296779 prot-A0A8B4BU03 [unknownCompartment3] -> L-Dihydroorotate [cytoplasm] + NAD [cytoplasm] | several | - | SAMN02745208_01635 | -
R0307_EXP_2: (S)-Dihydroorotate:oxygen oxidoreductase | L-Dihydroorotate [cytoplasm] + NAD [cytoplasm] + 0.213457 prot-A0A8B4BW98 [unknownCompartment3] -> H+ [cytoplasm] + NADH [cytoplasm] + Orotate [cytoplasm] | several | - | SAMN02745208_01634 | -
R0307_REV_EXP_2: (S)-Dihydroorotate:oxygen oxidoreductase (reversible) | H+ [cytoplasm] + NADH [cytoplasm] + Orotate [cytoplasm] + 0.373757 prot-A0A8B4BW98 [unknownCompartment3] -> L-Dihydroorotate [cytoplasm] + NAD [cytoplasm] | several | - | SAMN02745208_01634 | -
R0313: (S)-Dihydroorotate amidohydrolase | H2O [cytoplasm] + L-Dihydroorotate [cytoplasm] + 2.97126 prot-A0A8B4BVH6 [unknownCompartment3] -> N-Carbamoyl-L-aspartate [cytoplasm] | several | - | SAMN02745208_01638 | -
R0308: Orotidine-5-phosphate:pyrophosphate phosphoribosyltransferase | Orotate [cytoplasm] + PRPP [cytoplasm] + 0.5857 prot-A0A8B4BUA6 [unknownCompartment3] -> Orotidylic-acid [cytoplasm] + PPi [cytoplasm] | several | - | SAMN02745208_01632 | -
R0295: Orotidine-5-phosphate carboxy-lyase | Orotidylic-acid [cytoplasm] + 0.0123553 prot-A0A8B4BXB5 [unknownCompartment3] -> CO2 [cytoplasm] + UMP [cytoplasm] | several | - | SAMN02745208_01633 | -
R0308_REV: Orotidine-5-phosphate:pyrophosphate phosphoribosyltransferase (reversible) | Orotidylic-acid [cytoplasm] + PPi [cytoplasm] + 0.5857 prot-A0A8B4BUA6 [unknownCompartment3] -> Orotate [cytoplasm] + PRPP [cytoplasm] | several | - | SAMN02745208_01632 | -
R0238: AMP:pyrophosphate phosphoribosyltransferase | Adenine [cytoplasm] + PRPP [cytoplasm] + 0.57461 prot-A0A8B4BT81 [unknownCompartment3] -> AMP [cytoplasm] + PPi [cytoplasm] | several | - | SAMN02745208_01261 | -
R0247: IMP:pyrophosphate phosphoribosyltransferase | Hypoxanthine [cytoplasm] + PRPP [cytoplasm] + 0.249915 prot-A0A8B4BRZ3 [unknownCompartment3] -> IMP [cytoplasm] + PPi [cytoplasm] | several | - | SAMN02745208_01007 | -
R0245: IMP 1,2-hydrolase (decyclizing) | H2O [cytoplasm] + IMP [cytoplasm] + 1.77642 prot-A0A8B4BSU8 [unknownCompartment3] -> FAICAR [cytoplasm] | several | - | SAMN02745208_01319 | -
R0245_REV: IMP 1,2-hydrolase (decyclizing) (reversible) | FAICAR [cytoplasm] + 1.77642 prot-A0A8B4BSU8 [unknownCompartment3] -> H2O [cytoplasm] + IMP [cytoplasm] | several | - | SAMN02745208_01319 | -
R0246: IMP:NAD+ oxidoreductase | H2O [cytoplasm] + IMP [cytoplasm] + NAD [cytoplasm] + 2.75498 prot-A0A8B4BWU3 [unknownCompartment3] -> H+ [cytoplasm] + NADH [cytoplasm] + XMP [cytoplasm] | several | - | SAMN02745208_02518 | -
R0364: Xanthosine-5-phosphate:L-glutamine amido-ligase (AMP-forming) | ATP [cytoplasm] + H2O [cytoplasm] + L-Glutamine [cytoplasm] + XMP [cytoplasm] + 5.26967 prot-A0A8B4BZX6 [unknownCompartment3] -> AMP [cytoplasm] + GMP [cytoplasm] + L-Glutamate [cytoplasm] + PPi [cytoplasm] | several | - | SAMN02745208_02533 | -
R0240: ATP:(d)GMP phosphotransferase | ATP [cytoplasm] + GMP [cytoplasm] + 0.00435074 prot-A0A8B4BVN9 [unknownCompartment3] -> ADP [cytoplasm] + GDP [cytoplasm] | several | - | SAMN02745208_02225 | -
R0248: NADH:guanosine-5-phosphate oxidoreductase(deaminating) | GMP [cytoplasm] + H+ [cytoplasm] + NADPH [cytoplasm] + 36.0079 prot-A0A8B4BV33 [unknownCompartment3] -> IMP [cytoplasm] + NADP [cytoplasm] + NH3 [cytoplasm] | several | - | SAMN02745208_01171 | -
R0249: IMP:L-aspartate ligase (GDP-forming) | GTP [cytoplasm] + IMP [cytoplasm] + L-Aspartate [cytoplasm] + 2.4 prot-A0A8B4BU99 [unknownCompartment3] -> Adenylosuccinate [cytoplasm] + GDP [cytoplasm] + Phosphate [cytoplasm] | several | - | SAMN02745208_01797 | -
R0244: N6-(1,2-Dicarboxyethyl)AMP AMP-lyase | Adenylosuccinate [cytoplasm] + 7.93215 prot-A0A8B4BWC7 [unknownCompartment3] -> AMP [cytoplasm] + Fumarate [cytoplasm] | several | - | SAMN02745208_01327 | -
R0244_REV: N6-(1,2-Dicarboxyethyl)AMP AMP-lyase (reversible) | AMP [cytoplasm] + Fumarate [cytoplasm] + 4.75929 prot-A0A8B4BWC7 [unknownCompartment3] -> Adenylosuccinate [cytoplasm] | several | - | SAMN02745208_01327 | -
R0278_REV: 1-(5-Phosphoribosyl)-5-amino-4-(N-succinocarboxamide)-imidazole (reversible) | AICAR [cytoplasm] + Fumarate [cytoplasm] + 4.75929 prot-A0A8B4BWC7 [unknownCompartment3] -> SAICAR [cytoplasm] | several | - | SAMN02745208_01327 | -
R0278: 1-(5-Phosphoribosyl)-5-amino-4-(N-succinocarboxamide)-imidazole | SAICAR [cytoplasm] + 1.84026 prot-A0A8B4BWC7 [unknownCompartment3] -> AICAR [cytoplasm] + Fumarate [cytoplasm] | several | - | SAMN02745208_01327 | -
R0279: 10-Formyltetrahydrofolate:5-phosphoribosyl-5-amino-4- | 10-Formyl-THF [cytoplasm] + AICAR [cytoplasm] + 0.877578 prot-A0A8B4BSU8 [unknownCompartment3] -> FAICAR [cytoplasm] + Tetrahydrofolate [cytoplasm] | several | - | SAMN02745208_01319 | -
R0279_REV: 10-Formyltetrahydrofolate:5-phosphoribosyl-5-amino-4- (reversible) | FAICAR [cytoplasm] + Tetrahydrofolate [cytoplasm] + 0.893232 prot-A0A8B4BSU8 [unknownCompartment3] -> 10-Formyl-THF [cytoplasm] + AICAR [cytoplasm] | several | - | SAMN02745208_01319 | -
R0120_REV: 5,10-Methenyltetrahydrofolate 5-hydrolase(decyclizing) (reversible) | 10-Formyl-THF [cytoplasm] + H+ [cytoplasm] + 0.0631633 prot-A0A8B4BTY6 [unknownCompartment3] -> 5-10-Methenyltetrahydrofolate [cytoplasm] + H2O [cytoplasm] | several | - | SAMN02745208_01526 | -
R0116_REV: 5,10-methylenetetrahydrofolate:NADP+ oxidoreductase (reversible) | 5-10-Methenyltetrahydrofolate [cytoplasm] + NADPH [cytoplasm] + 0.0622345 prot-A0A8B4BTY6 [unknownCompartment3] -> 5-10-Methylenetetrahydrofolate [cytoplasm] + NADP [cytoplasm] | several | - | SAMN02745208_01526 | -
R0116: 5,10-methylenetetrahydrofolate:NADP+ oxidoreductase | 5-10-Methylenetetrahydrofolate [cytoplasm] + NADP [cytoplasm] + 0.0622345 prot-A0A8B4BTY6 [unknownCompartment3] -> 5-10-Methenyltetrahydrofolate [cytoplasm] + NADPH [cytoplasm] | several | - | SAMN02745208_01526 | -
R0120: 5,10-Methenyltetrahydrofolate 5-hydrolase(decyclizing) | 5-10-Methenyltetrahydrofolate [cytoplasm] + H2O [cytoplasm] + 0.0631633 prot-A0A8B4BTY6 [unknownCompartment3] -> 10-Formyl-THF [cytoplasm] + H+ [cytoplasm] | several | - | SAMN02745208_01526 | -
R0276: 10-Formyltetrahydrofolate:5-phosphoribosylglycinamide | 10-Formyl-THF [cytoplasm] + GAR [cytoplasm] + 0.150493 prot-A0A8B4BVH7 [unknownCompartment3] -> N-Formyl-GAR [cytoplasm] + Tetrahydrofolate [cytoplasm] | several | - | SAMN02745208_01320 | -
R0276_REV: 10-Formyltetrahydrofolate:5-phosphoribosylglycinamide (reversible) | N-Formyl-GAR [cytoplasm] + Tetrahydrofolate [cytoplasm] + 0.150493 prot-A0A8B4BVH7 [unknownCompartment3] -> 10-Formyl-THF [cytoplasm] + GAR [cytoplasm] | several | - | SAMN02745208_01320 | -
R0711: R04326 | 5-10-Methenyltetrahydrofolate [cytoplasm] + GAR [cytoplasm] + H2O [cytoplasm] + 0.150493 prot-A0A8B4BVH7 [unknownCompartment3] -> H+ [cytoplasm] + N-Formyl-GAR [cytoplasm] + Tetrahydrofolate [cytoplasm] | several | - | SAMN02745208_01320 | -
R0277: 5-Phosphoribosylformylglycinamide:L-glutamine amido-ligase | ATP [cytoplasm] + H2O [cytoplasm] + L-Glutamine [cytoplasm] + N-Formyl-GAR [cytoplasm] + 135.789 prot-A0A8B4BTE9 [unknownCompartment3] + 450.083 prot-A0A8B4BTF6 [unknownCompartment3] + 52.8722 prot-A0A8B4BTV5 [unknownCompartment3] -> 5-Phosphoribosylformylglycinamidine [cytoplasm] + ADP [cytoplasm] + L-Glutamate [cytoplasm] + Phosphate [cytoplasm] | several | - | SAMN02745208_01324 and SAMN02745208_01323 and SAMN02745208_01325 | -
R0275: 2-(Formamido)-N1-(5-phosphoribosyl)acetamidine cyclo-ligase | 5-Phosphoribosylformylglycinamidine [cytoplasm] + ATP [cytoplasm] + 2.54689 prot-A0A8B4BST2 [unknownCompartment3] -> ADP [cytoplasm] + AIR [cytoplasm] + Phosphate [cytoplasm] | several | - | SAMN02745208_01321 | -
R0282 | AIR [cytoplasm] + ATP [cytoplasm] + CO2 [cytoplasm] + H2O [cytoplasm] + 2.01304 prot-A0A8B4BVH5 [unknownCompartment3] -> 5-Carboxyamino-1-5-phospho-D-ribosyl-imidazole [cytoplasm] + ADP [cytoplasm] + Phosphate [cytoplasm] | several | - | SAMN02745208_01328 | -
R0282_REV: R0282 (reversible) | 5-Carboxyamino-1-5-phospho-D-ribosyl-imidazole [cytoplasm] + ADP [cytoplasm] + Phosphate [cytoplasm] + 0.47833 prot-A0A8B4BVH5 [unknownCompartment3] -> AIR [cytoplasm] + ATP [cytoplasm] + CO2 [cytoplasm] + H2O [cytoplasm] | several | - | SAMN02745208_01328 | -
R0283: 5-carboxyamino-1-(5-phospho-D-ribosyl)imidazole carboxymutase | 5-Carboxyamino-1-5-phospho-D-ribosyl-imidazole [cytoplasm] + 0.313141 prot-A0A8B4BSV9 [unknownCompartment3] -> 5-Phosphoribosyl-4-carboxy-5-aminoimidazole [cytoplasm] | several | - | SAMN02745208_01329 | -
R0280: 1-(5-Phosphoribosyl)-5-amino-4-carboxyimidazole:L-aspartate ligase | 5-Phosphoribosyl-4-carboxy-5-aminoimidazole [cytoplasm] + ATP [cytoplasm] + L-Aspartate [cytoplasm] + 3.41951 prot-A0A8B4BTD4 [unknownCompartment3] -> ADP [cytoplasm] + Phosphate [cytoplasm] + SAICAR [cytoplasm] | several | - | SAMN02745208_01326 | -
R0283_REV: 5-carboxyamino-1-(5-phospho-D-ribosyl)imidazole carboxymutase (reversible) | 5-Phosphoribosyl-4-carboxy-5-aminoimidazole [cytoplasm] + 0.313141 prot-A0A8B4BSV9 [unknownCompartment3] -> 5-Carboxyamino-1-5-phospho-D-ribosyl-imidazole [cytoplasm] | several | - | SAMN02745208_01329 | -
R0351: L-Glutamate:NADP+ oxidoreductase (transaminating) | 2 L-Glutamate [cytoplasm] + NADP [cytoplasm] + 1.11504 prot-A0A8B4BTU3 [unknownCompartment3] + 0.35354 prot-A0A8B4BTZ1 [unknownCompartment3] -> 2-Oxoglutarate [cytoplasm] + H+ [cytoplasm] + L-Glutamine [cytoplasm] + NADPH [cytoplasm] | several | - | SAMN02745208_00672 and SAMN02745208_00674 | -
R0352: L-Glutamate:NAD+ oxidoreductase (deaminating) | 2-Oxoglutarate [cytoplasm] + H+ [cytoplasm] + NADH [cytoplasm] + NH3 [cytoplasm] + 0.0379094 prot-A0A8B4BQS0 [unknownCompartment3] -> H2O [cytoplasm] + L-Glutamate [cytoplasm] + NAD [cytoplasm] | several | - | SAMN02745208_00356 | -
R0353: L-Glutamate:ammonia ligase (ADP-forming) | ATP [cytoplasm] + L-Glutamate [cytoplasm] + NH3 [cytoplasm] + 0.267041 prot-A0A8B4BR40 [unknownCompartment3] -> ADP [cytoplasm] + L-Glutamine [cytoplasm] + Phosphate [cytoplasm] | several | - | SAMN02745208_00279 | -
R0292: UTP:ammonia ligase(ADP-forming) | ATP [cytoplasm] + H2O [cytoplasm] + L-Glutamine [cytoplasm] + UTP [cytoplasm] + 1.18508 prot-A0A8B4BUX4 [unknownCompartment3] -> ADP [cytoplasm] + CTP [cytoplasm] + L-Glutamate [cytoplasm] + Phosphate [cytoplasm] | several | - | SAMN02745208_01851 | -
R0221_EXP_1: CTP:sn-glycerol-3-phosphate cytidylyltransferase | CTP [cytoplasm] + Glycerol-3-phosphate [cytoplasm] + 0.0841903 prot-A0A8B4BW63 [unknownCompartment3] -> CDPglycerol [cytoplasm] + PPi [cytoplasm] | several | - | SAMN02745208_02448 | -
R0221_REV_EXP_1: CTP:sn-glycerol-3-phosphate cytidylyltransferase (reversible) | CDPglycerol [cytoplasm] + PPi [cytoplasm] + 1.58278 prot-A0A8B4BW63 [unknownCompartment3] -> CTP [cytoplasm] + Glycerol-3-phosphate [cytoplasm] | several | - | SAMN02745208_02448 | -
R0221_EXP_2: CTP:sn-glycerol-3-phosphate cytidylyltransferase | CTP [cytoplasm] + Glycerol-3-phosphate [cytoplasm] + 0.323109 prot-A0A8B4BR01 [unknownCompartment3] -> CDPglycerol [cytoplasm] + PPi [cytoplasm] | several | - | SAMN02745208_00574 | -
R0221_REV_EXP_2: CTP:sn-glycerol-3-phosphate cytidylyltransferase (reversible) | CDPglycerol [cytoplasm] + PPi [cytoplasm] + 6.07444 prot-A0A8B4BR01 [unknownCompartment3] -> CTP [cytoplasm] + Glycerol-3-phosphate [cytoplasm] | several | - | SAMN02745208_00574 | -
R0225: CTP:phosphatidate cytidyltransferase | CTP [cytoplasm] + Phosphatidate [cytoplasm] + 0.932611 prot-A0A8B4BQI7 [unknownCompartment3] -> CDP-diacylglycerol [cytoplasm] + PPi [cytoplasm] | several | - | SAMN02745208_00098 | -
R0226: CDP-diacylglycerol:L-serine 3-phosphatidyltransferase | CDP-diacylglycerol [cytoplasm] + L-Serine [cytoplasm] + 0.204157 prot-A0A8B4BU97 [unknownCompartment3] -> CMP [cytoplasm] + Phosphatidylserine [cytoplasm] | several | - | SAMN02745208_00800 | -
R0227: CDP-diacylglycerol:sn-glycerol-3-phosphate 3-phosphatidyltransferase | CDP-diacylglycerol [cytoplasm] + Glycerol-3-phosphate [cytoplasm] + 82.9293 prot-A0A8B4BSP6 [unknownCompartment3] -> CMP [cytoplasm] + Phosphatidylglycerophosphate [cytoplasm] | several | - | SAMN02745208_00060 | -
R0228: Phosphatidylglycerophosphate phosphohydrolase | H2O [cytoplasm] + Phosphatidylglycerophosphate [cytoplasm] + 0.21397 prot-A0A8B4BV99 [unknownCompartment3] -> Phosphate [cytoplasm] + Phosphatidylglycerol [cytoplasm] | several | - | SAMN02745208_01997 | -
R0218_REV: Phosphatidylglycerol:membrane-derived-oligosaccharide-D-glucose glycerophosphotransferase (reversible) | Diglucosyldiacylglycerol [cytoplasm] + Phosphatidylglycerol [cytoplasm] + 0.435243 prot-A0A8B4BXS5 [unknownCompartment3] -> 1-2-Diacyl-sn-glycerol [cytoplasm] + Glycerophosphoglycoglycerolipid [cytoplasm] | several | - | SAMN02745208_02947 | -
R0215: ATP:1,2-diacylglycerol 3-phosphotransferase | 1-2-Diacyl-sn-glycerol [cytoplasm] + ATP [cytoplasm] + 0.403647 prot-A0A8B4BVF8 [unknownCompartment3] -> ADP [cytoplasm] + Phosphatidate [cytoplasm] | several | - | SAMN02745208_01298 | -
R0215_REV: ATP:1,2-diacylglycerol 3-phosphotransferase (reversible) | ADP [cytoplasm] + Phosphatidate [cytoplasm] + 0.403647 prot-A0A8B4BVF8 [unknownCompartment3] -> 1-2-Diacyl-sn-glycerol [cytoplasm] + ATP [cytoplasm] | several | - | SAMN02745208_01298 | -
R0216: UDP-alpha-D-glucose:1,2-diacyl-sn-glycerol 3-beta-D-glucosyltransferase | 1-2-Diacyl-sn-glycerol [cytoplasm] + UDP-glucose [cytoplasm] + 11.6143 prot-A0A8B4BZ52 [unknownCompartment3] -> Monoglucosyldiacylglycerol [cytoplasm] + UDP [cytoplasm] | several | - | SAMN02745208_02751 | -
R0217: UDP-alpha-D-glucose:1,2-diacyl-3-O-(beta-D-glucopyranosyl)-sn-glycerol 6-glucosyltransferase | Monoglucosyldiacylglycerol [cytoplasm] + UDP-glucose [cytoplasm] + 11.6143 prot-A0A8B4BZ52 [unknownCompartment3] -> Diglucosyldiacylglycerol [cytoplasm] + UDP [cytoplasm] | several | - | SAMN02745208_02751 | -
R0218: Phosphatidylglycerol:membrane-derived-oligosaccharide-D-glucose glycerophosphotransferase | 1-2-Diacyl-sn-glycerol [cytoplasm] + Glycerophosphoglycoglycerolipid [cytoplasm] + 0.435243 prot-A0A8B4BXS5 [unknownCompartment3] -> Diglucosyldiacylglycerol [cytoplasm] + Phosphatidylglycerol [cytoplasm] | several | - | SAMN02745208_02947 | -
R0233_EXP_1: R0233 | 2 Phosphatidylglycerol [cytoplasm] + 0.265234 prot-A0A8B4BUW2 [unknownCompartment3] -> Cardiolipin [cytoplasm] + Glycerol [cytoplasm] | several | - | SAMN02745208_01841 | -
R0211: ATP:glycerol 3-phosphotransferase | ATP [cytoplasm] + Glycerol [cytoplasm] + 0.00311916 prot-A0A8B4C0S0 [unknownCompartment3] -> ADP [cytoplasm] + Glycerol-3-phosphate [cytoplasm] | several | - | SAMN02745208_02853 | -
R0219_REV: sn-Glycerol-3-phosphate:NAD+ 2-oxidoreductase (reversible) | Glycerol-3-phosphate [cytoplasm] + NAD [cytoplasm] + 0.459936 prot-A0A8B4BR60 [unknownCompartment3] -> Glycerone-phosphate [cytoplasm] + H+ [cytoplasm] + NADH [cytoplasm] | several | - | SAMN02745208_00345 | -
R0060_REV: L-Rhamnulose-1-phosphate lactaldehyde-lyase (reversible) | Glycerone-phosphate [cytoplasm] + L-Lactaldehyde [cytoplasm] + 0.0540905 prot-A0A8B4BVG8 [unknownCompartment3] -> L-Rhamnulose-1-phosphate [cytoplasm] | several | - | SAMN02745208_01628 | -
R0060: L-Rhamnulose-1-phosphate lactaldehyde-lyase | L-Rhamnulose-1-phosphate [cytoplasm] + 0.0540905 prot-A0A8B4BVG8 [unknownCompartment3] -> Glycerone-phosphate [cytoplasm] + L-Lactaldehyde [cytoplasm] | several | - | SAMN02745208_01628 | -
R0062_REV_EXP_1: D-Fructose 1-phosphate D-glyceraldehyde-3-phosphate-lyase (reversible) | D-Glyceraldehyde [cytoplasm] + Glycerone-phosphate [cytoplasm] + 0.142705 prot-A0A8B4BY51 [unknownCompartment3] -> D-fructose-1-phosphate [cytoplasm] | several | - | SAMN02745208_02362 | -
R0059: ATP:D-fructose-1-phosphate 6-phosphotransferase | ATP [cytoplasm] + D-fructose-1-phosphate [cytoplasm] + 456.458 prot-A0A8B4BUC9 [unknownCompartment3] -> ADP [cytoplasm] + D-Fructose1-6-bisphosphate [cytoplasm] | several | - | SAMN02745208_01507 | -
R0062_EXP_1: D-Fructose 1-phosphate D-glyceraldehyde-3-phosphate-lyase | D-fructose-1-phosphate [cytoplasm] + 0.142705 prot-A0A8B4BY51 [unknownCompartment3] -> D-Glyceraldehyde [cytoplasm] + Glycerone-phosphate [cytoplasm] | several | - | SAMN02745208_02362 | -
R0062_REV_EXP_2: D-Fructose 1-phosphate D-glyceraldehyde-3-phosphate-lyase (reversible) | D-Glyceraldehyde [cytoplasm] + Glycerone-phosphate [cytoplasm] + 0.131486 prot-A0A8B4BYP2 [unknownCompartment3] -> D-fructose-1-phosphate [cytoplasm] | several | - | SAMN02745208_02692 | -
R0062_EXP_2: D-Fructose 1-phosphate D-glyceraldehyde-3-phosphate-lyase | D-fructose-1-phosphate [cytoplasm] + 0.131486 prot-A0A8B4BYP2 [unknownCompartment3] -> D-Glyceraldehyde [cytoplasm] + Glycerone-phosphate [cytoplasm] | several | - | SAMN02745208_02692 | -
R0214: D-Glyceraldehyde:NAD+ oxidoreductase | D-Glyceraldehyde [cytoplasm] + H2O [cytoplasm] + NAD [cytoplasm] + 0.0608854 prot-A0A8B4BWS1 [unknownCompartment3] -> Glycerate [cytoplasm] + H+ [cytoplasm] + NADH [cytoplasm] | several | - | SAMN02745208_02379 | -
R0665: tartronate semialdehyde reductase | Glycerate [cytoplasm] + NAD [cytoplasm] + 0.162573 prot-A0A8B4BR10 [unknownCompartment3] -> 2-Hydroxy-3-oxopropanoate [cytoplasm] + H+ [cytoplasm] + NADH [cytoplasm] | several | - | SAMN02745208_00447 | -
R0665_REV: tartronate semialdehyde reductase (reversible) | 2-Hydroxy-3-oxopropanoate [cytoplasm] + H+ [cytoplasm] + NADH [cytoplasm] + 0.335015 prot-A0A8B4BR10 [unknownCompartment3] -> Glycerate [cytoplasm] + NAD [cytoplasm] | several | - | SAMN02745208_00447 | -
R0764: glycerate 2-kinase | ATP [cytoplasm] + Glycerate [cytoplasm] + 0.396105 prot-A0A8B4BXH3 [unknownCompartment3] -> 2-Phospho-D-glycerate [cytoplasm] + ADP [cytoplasm] | several | - | SAMN02745208_02820 | -
R0003: 2-Phospho-D-glycerate hydro-lyase | 2-Phospho-D-glycerate [cytoplasm] + 0.159328 prot-A0A8B4BWG0 [unknownCompartment3] -> H2O [cytoplasm] + Phosphoenolpyruvate [cytoplasm] | several | - | SAMN02745208_02562 | -
R0001: ATP:pyruvate O2-phosphotransferase | ADP [cytoplasm] + Phosphoenolpyruvate [cytoplasm] + 0.00543574 prot-A0A8B4BQC4 [unknownCompartment3] -> ATP [cytoplasm] + Pyruvate [cytoplasm] | several | - | SAMN02745208_00147 | -
R0093_EXP_1: pyruvate:thiamin diphosphate acetaldehydetransferase | Pyruvate [cytoplasm] + TPP [cytoplasm] + 0.0205498 prot-A0A8B4BU27 [unknownCompartment3] + 0.0208768 prot-A0A8B4BX40 [unknownCompartment3] -> 2-Hydroxyethyl-ThPP [cytoplasm] + CO2 [cytoplasm] | several | - | SAMN02745208_01570 and SAMN02745208_01571 | -
R0022_EXP_2: 2-(alpha-Hydroxyethyl)thiamine diphosphate:lipoamide | 2-Hydroxyethyl-ThPP [cytoplasm] + Lipoamide [cytoplasm] + 0.0235848 prot-A0A8B4BT43 [unknownCompartment3] + 0.0203561 prot-A0A8B4BTQ4 [unknownCompartment3] -> S-Acetyldihydrolipoamide [cytoplasm] + TPP [cytoplasm] | several | - | SAMN02745208_00428 and SAMN02745208_00429 | -
R0020_EXP_2: acetyl-CoA:enzyme N6-(dihydrolipoyl)lysine S-acetyltransferase | CoA [cytoplasm] + S-Acetyldihydrolipoamide [cytoplasm] + 4.96296 prot-A0A8B4BW41 [unknownCompartment3] -> Acetyl-CoA [cytoplasm] + Dihydrolipoamide [cytoplasm] | several | - | SAMN02745208_01572 | -
R0147 | ATP [cytoplasm] + Acetyl-CoA [cytoplasm] + CO2 [cytoplasm] + H2O [cytoplasm] + 0.33565 prot-A0A8B4BQA5 [unknownCompartment3] + 0.299686 prot-A0A8B4BT01 [unknownCompartment3] + 0.164212 prot-A0A8B4BVZ7 [unknownCompartment3] + 0.456506 prot-A0A8B4BWZ9 [unknownCompartment3] -> ADP [cytoplasm] + Malonyl-CoA [cytoplasm] + Phosphate [cytoplasm] | several | - | SAMN02745208_01529 and SAMN02745208_01530 and SAMN02745208_00149 and SAMN02745208_00150 | -
R0148: Malonyl-CoA:[acyl-carrier-protein] S-malonyltransferase | ACP [cytoplasm] + Malonyl-CoA [cytoplasm] + 0.0903611 prot-A0A8B4BWV4 [unknownCompartment3] -> CoA [cytoplasm] + Malonyl-ACP [cytoplasm] | several | - | SAMN02745208_01889 | -
R0148_REV: Malonyl-CoA:[acyl-carrier-protein] S-malonyltransferase (reversible) | CoA [cytoplasm] + Malonyl-ACP [cytoplasm] + 0.00571906 prot-A0A8B4BWV4 [unknownCompartment3] -> ACP [cytoplasm] + Malonyl-CoA [cytoplasm] | several | - | SAMN02745208_01889 | -
R0660: acetyl-CoA:ACP transacylase | ACP [cytoplasm] + Acetyl-CoA [cytoplasm] + 4.96667 prot-A0A8B4BWV6 [unknownCompartment3] -> Acetyl-ACP [cytoplasm] + CoA [cytoplasm] | several | - | SAMN02745208_02725 | -
R0149_EXP_1: Acyl-[acyl-carrier-protein]:malonyl-[acyl-carrier-protein] C-acyltransferase (decarboxylating) | Acetyl-ACP [cytoplasm] + Malonyl-ACP [cytoplasm] + 417.529 prot-A0A8B4BZY5 [unknownCompartment3] -> ACP [cytoplasm] + Acetoacetyl-ACP [cytoplasm] + CO2 [cytoplasm] | several | - | SAMN02745208_03068 | -
R0661: [acp] S-malonyltransferase;malonyl CoA-acyl carrier protein transacylase;malonyl CoA-acyl carrier protein transacylase, mitochondrial;[acyl-carrier protein] S-malonyltransferase;malonyl-CoA:ACP transacylase;[acyl-carrier-protein] S-malonyltransferase | ACP [cytoplasm] + Malonyl-CoA [cytoplasm] + 0.0903611 prot-A0A8B4BWV4 [unknownCompartment3] -> CoA [cytoplasm] + Malonyl-ACP [cytoplasm] | several | - | SAMN02745208_01889 | -
R0149_EXP_2: Acyl-[acyl-carrier-protein]:malonyl-[acyl-carrier-protein] C-acyltransferase (decarboxylating) | Acetyl-ACP [cytoplasm] + Malonyl-ACP [cytoplasm] + 420.249 prot-A0A8B4BXH0 [unknownCompartment3] -> ACP [cytoplasm] + Acetoacetyl-ACP [cytoplasm] + CO2 [cytoplasm] | several | - | SAMN02745208_02726 | -
R0724_REV_EXP_1: hexanoyl-[acyl-carrier protein]:malonyl-[acyl-carrier-protein] C-acyltransferase (decarboxylating) (reversible) | 3-Oxooctanoyl-ACP [cytoplasm] + ACP [cytoplasm] + CO2 [cytoplasm] + 0.0219752 prot-A0A8B4BZY5 [unknownCompartment3] -> Hexanoyl-ACP [cytoplasm] + Malonyl-ACP [cytoplasm] | several | - | SAMN02745208_03068 | -
R0166: hexanoyl-[acp]:NAD+ trans-2-oxidoreductase | Hexanoyl-ACP [cytoplasm] + NAD [cytoplasm] + 0.0604924 prot-A0A8B4BSM3 [unknownCompartment3] -> H+ [cytoplasm] + NADH [cytoplasm] + trans-Hex-2-enoyl-ACP [cytoplasm] | several | - | SAMN02745208_00847 | -
R0166_REV: hexanoyl-[acp]:NAD+ trans-2-oxidoreductase (reversible) | H+ [cytoplasm] + NADH [cytoplasm] + trans-Hex-2-enoyl-ACP [cytoplasm] + 0.0604924 prot-A0A8B4BSM3 [unknownCompartment3] -> Hexanoyl-ACP [cytoplasm] + NAD [cytoplasm] | several | - | SAMN02745208_00847 | -
R0167_EXP_1: hexanoyl-[acyl-carrier protein]:malonyl-[acyl-carrier-protein] C-acyltransferase (decarboxylating) | Hexanoyl-ACP [cytoplasm] + Malonyl-ACP [cytoplasm] + 417.529 prot-A0A8B4BZY5 [unknownCompartment3] -> 3-Oxooctanoyl-ACP [cytoplasm] + ACP [cytoplasm] + CO2 [cytoplasm] | several | - | SAMN02745208_03068 | -
R0155_EXP_1: (3R)-3-Hydroxyoctanoyl-[acyl-carrier-protein]:NADP+ oxidoreductase | 3-Oxooctanoyl-ACP [cytoplasm] + H+ [cytoplasm] + NADPH [cytoplasm] + 0.0210924 prot-A0A8B4BUJ7 [unknownCompartment3] -> (3R)-3-Hydroxyoctanoyl-ACP [cytoplasm] + NADP [cytoplasm] | several | - | SAMN02745208_01890 | -
R0155_REV_EXP_1: (3R)-3-Hydroxyoctanoyl-[acyl-carrier-protein]:NADP+ oxidoreductase (reversible) | (3R)-3-Hydroxyoctanoyl-ACP [cytoplasm] + NADP [cytoplasm] + 0.0210924 prot-A0A8B4BUJ7 [unknownCompartment3] -> 3-Oxooctanoyl-ACP [cytoplasm] + H+ [cytoplasm] + NADPH [cytoplasm] | several | - | SAMN02745208_01890 | -
R0155_EXP_2: (3R)-3-Hydroxyoctanoyl-[acyl-carrier-protein]:NADP+ oxidoreductase | 3-Oxooctanoyl-ACP [cytoplasm] + H+ [cytoplasm] + NADPH [cytoplasm] + 0.0206927 prot-A0A8B4BQ30 [unknownCompartment3] -> (3R)-3-Hydroxyoctanoyl-ACP [cytoplasm] + NADP [cytoplasm] | several | - | SAMN02745208_00064 | -
R0155_REV_EXP_2: (3R)-3-Hydroxyoctanoyl-[acyl-carrier-protein]:NADP+ oxidoreductase (reversible) | (3R)-3-Hydroxyoctanoyl-ACP [cytoplasm] + NADP [cytoplasm] + 0.0206927 prot-A0A8B4BQ30 [unknownCompartment3] -> 3-Oxooctanoyl-ACP [cytoplasm] + H+ [cytoplasm] + NADPH [cytoplasm] | several | - | SAMN02745208_00064 | -
R0155_EXP_3: (3R)-3-Hydroxyoctanoyl-[acyl-carrier-protein]:NADP+ oxidoreductase | 3-Oxooctanoyl-ACP [cytoplasm] + H+ [cytoplasm] + NADPH [cytoplasm] + 0.0218491 prot-A0A8B4BW44 [unknownCompartment3] -> (3R)-3-Hydroxyoctanoyl-ACP [cytoplasm] + NADP [cytoplasm] | several | - | SAMN02745208_02251 | -
R0155_REV_EXP_3: (3R)-3-Hydroxyoctanoyl-[acyl-carrier-protein]:NADP+ oxidoreductase (reversible) | (3R)-3-Hydroxyoctanoyl-ACP [cytoplasm] + NADP [cytoplasm] + 0.0218491 prot-A0A8B4BW44 [unknownCompartment3] -> 3-Oxooctanoyl-ACP [cytoplasm] + H+ [cytoplasm] + NADPH [cytoplasm] | several | - | SAMN02745208_02251 | -
R0155_EXP_4: (3R)-3-Hydroxyoctanoyl-[acyl-carrier-protein]:NADP+ oxidoreductase | 3-Oxooctanoyl-ACP [cytoplasm] + H+ [cytoplasm] + NADPH [cytoplasm] + 0.0221634 prot-A0A8B4C137 [unknownCompartment3] -> (3R)-3-Hydroxyoctanoyl-ACP [cytoplasm] + NADP [cytoplasm] | several | - | SAMN02745208_02970 | -
R0155_REV_EXP_4: (3R)-3-Hydroxyoctanoyl-[acyl-carrier-protein]:NADP+ oxidoreductase (reversible) | (3R)-3-Hydroxyoctanoyl-ACP [cytoplasm] + NADP [cytoplasm] + 0.0221634 prot-A0A8B4C137 [unknownCompartment3] -> 3-Oxooctanoyl-ACP [cytoplasm] + H+ [cytoplasm] + NADPH [cytoplasm] | several | - | SAMN02745208_02970 | -
R0155_EXP_5: (3R)-3-Hydroxyoctanoyl-[acyl-carrier-protein]:NADP+ oxidoreductase | 3-Oxooctanoyl-ACP [cytoplasm] + H+ [cytoplasm] + NADPH [cytoplasm] + 0.0226622 prot-A0A8B4BTS2 [unknownCompartment3] -> (3R)-3-Hydroxyoctanoyl-ACP [cytoplasm] + NADP [cytoplasm] | several | - | SAMN02745208_00448 | -
R0155_REV_EXP_5: (3R)-3-Hydroxyoctanoyl-[acyl-carrier-protein]:NADP+ oxidoreductase (reversible) | (3R)-3-Hydroxyoctanoyl-ACP [cytoplasm] + NADP [cytoplasm] + 0.0226622 prot-A0A8B4BTS2 [unknownCompartment3] -> 3-Oxooctanoyl-ACP [cytoplasm] + H+ [cytoplasm] + NADPH [cytoplasm] | several | - | SAMN02745208_00448 | -
R0716: (R)-3-hydroxyoctanoyl-[acp] reductase;(R)-3-hydroxyoctanoyl-[acyl-carrier-protein]:NADP+ oxidoreductase;3-oxooctanoyl-[acyl-carrier protein] reductase | 3-Oxooctanoyl-ACP [cytoplasm] + H+ [cytoplasm] + NADPH [cytoplasm] + 0.0210924 prot-A0A8B4BUJ7 [unknownCompartment3] -> (3R)-3-Hydroxyoctanoyl-ACP [cytoplasm] + NADP [cytoplasm] | several | - | SAMN02745208_01890 | -
R0156: (3R)-3-Hydroxybutanoyl-[acyl-carrier-protein] hydro-lyase; (3R)-3-Hydroxyoctanoyl-[acyl-carrier-protein] hydro-lyase | (3R)-3-Hydroxyoctanoyl-ACP [cytoplasm] + 0.0897635 prot-A0A8B4BUY0 [unknownCompartment3] -> H2O [cytoplasm] + trans-Oct-2-enoyl-ACP [cytoplasm] | several | - | SAMN02745208_02022 | -
R0168_REV: octanoyl-[acp]:NAD+ trans-2-oxidoreductase (reversible) | H+ [cytoplasm] + NADH [cytoplasm] + trans-Oct-2-enoyl-ACP [cytoplasm] + 0.0604924 prot-A0A8B4BSM3 [unknownCompartment3] -> NAD [cytoplasm] + Octanoyl-ACP [cytoplasm] | several | - | SAMN02745208_00847 | -
R0168: octanoyl-[acp]:NAD+ trans-2-oxidoreductase | NAD [cytoplasm] + Octanoyl-ACP [cytoplasm] + 0.0604924 prot-A0A8B4BSM3 [unknownCompartment3] -> H+ [cytoplasm] + NADH [cytoplasm] + trans-Oct-2-enoyl-ACP [cytoplasm] | several | - | SAMN02745208_00847 | -
R0169_EXP_1: Octanoyl-[acyl-carrier protein]:malonyl-[acyl-carrier-protein] C-acyltransferase (decarboxylating) | Malonyl-ACP [cytoplasm] + Octanoyl-ACP [cytoplasm] + 41.7529 prot-A0A8B4BZY5 [unknownCompartment3] -> 3-Oxodecanoyl-ACP [cytoplasm] + ACP [cytoplasm] + CO2 [cytoplasm] | several | - | SAMN02745208_03068 | -
R0153_REV_EXP_1: (3R)-3-Hydroxydecanoyl-[acyl-carrier-protein]:NADP+ oxidoreductase (reversible) | 3-Oxodecanoyl-ACP [cytoplasm] + H+ [cytoplasm] + NADPH [cytoplasm] + 0.0210924 prot-A0A8B4BUJ7 [unknownCompartment3] -> (3R)-3-Hydroxydecanoyl-ACP [cytoplasm] + NADP [cytoplasm] | several | - | SAMN02745208_01890 | -
R0153_EXP_1: (3R)-3-Hydroxydecanoyl-[acyl-carrier-protein]:NADP+ oxidoreductase | (3R)-3-Hydroxydecanoyl-ACP [cytoplasm] + NADP [cytoplasm] + 0.0210924 prot-A0A8B4BUJ7 [unknownCompartment3] -> 3-Oxodecanoyl-ACP [cytoplasm] + H+ [cytoplasm] + NADPH [cytoplasm] | several | - | SAMN02745208_01890 | -
R0153_REV_EXP_2: (3R)-3-Hydroxydecanoyl-[acyl-carrier-protein]:NADP+ oxidoreductase (reversible) | 3-Oxodecanoyl-ACP [cytoplasm] + H+ [cytoplasm] + NADPH [cytoplasm] + 0.0206927 prot-A0A8B4BQ30 [unknownCompartment3] -> (3R)-3-Hydroxydecanoyl-ACP [cytoplasm] + NADP [cytoplasm] | several | - | SAMN02745208_00064 | -
R0153_EXP_2: (3R)-3-Hydroxydecanoyl-[acyl-carrier-protein]:NADP+ oxidoreductase | (3R)-3-Hydroxydecanoyl-ACP [cytoplasm] + NADP [cytoplasm] + 0.0206927 prot-A0A8B4BQ30 [unknownCompartment3] -> 3-Oxodecanoyl-ACP [cytoplasm] + H+ [cytoplasm] + NADPH [cytoplasm] | several | - | SAMN02745208_00064 | -
R0153_REV_EXP_3: (3R)-3-Hydroxydecanoyl-[acyl-carrier-protein]:NADP+ oxidoreductase (reversible) | 3-Oxodecanoyl-ACP [cytoplasm] + H+ [cytoplasm] + NADPH [cytoplasm] + 0.0218491 prot-A0A8B4BW44 [unknownCompartment3] -> (3R)-3-Hydroxydecanoyl-ACP [cytoplasm] + NADP [cytoplasm] | several | - | SAMN02745208_02251 | -
R0153_EXP_3: (3R)-3-Hydroxydecanoyl-[acyl-carrier-protein]:NADP+ oxidoreductase | (3R)-3-Hydroxydecanoyl-ACP [cytoplasm] + NADP [cytoplasm] + 0.0218491 prot-A0A8B4BW44 [unknownCompartment3] -> 3-Oxodecanoyl-ACP [cytoplasm] + H+ [cytoplasm] + NADPH [cytoplasm] | several | - | SAMN02745208_02251 | -
R0153_REV_EXP_4: (3R)-3-Hydroxydecanoyl-[acyl-carrier-protein]:NADP+ oxidoreductase (reversible) | 3-Oxodecanoyl-ACP [cytoplasm] + H+ [cytoplasm] + NADPH [cytoplasm] + 0.0221634 prot-A0A8B4C137 [unknownCompartment3] -> (3R)-3-Hydroxydecanoyl-ACP [cytoplasm] + NADP [cytoplasm] | several | - | SAMN02745208_02970 | -
R0153_EXP_4: (3R)-3-Hydroxydecanoyl-[acyl-carrier-protein]:NADP+ oxidoreductase | (3R)-3-Hydroxydecanoyl-ACP [cytoplasm] + NADP [cytoplasm] + 0.0221634 prot-A0A8B4C137 [unknownCompartment3] -> 3-Oxodecanoyl-ACP [cytoplasm] + H+ [cytoplasm] + NADPH [cytoplasm] | several | - | SAMN02745208_02970 | -
R0153_REV_EXP_5: (3R)-3-Hydroxydecanoyl-[acyl-carrier-protein]:NADP+ oxidoreductase (reversible) | 3-Oxodecanoyl-ACP [cytoplasm] + H+ [cytoplasm] + NADPH [cytoplasm] + 0.0226622 prot-A0A8B4BTS2 [unknownCompartment3] -> (3R)-3-Hydroxydecanoyl-ACP [cytoplasm] + NADP [cytoplasm] | several | - | SAMN02745208_00448 | -
R0153_EXP_5: (3R)-3-Hydroxydecanoyl-[acyl-carrier-protein]:NADP+ oxidoreductase | (3R)-3-Hydroxydecanoyl-ACP [cytoplasm] + NADP [cytoplasm] + 0.0226622 prot-A0A8B4BTS2 [unknownCompartment3] -> 3-Oxodecanoyl-ACP [cytoplasm] + H+ [cytoplasm] + NADPH [cytoplasm] | several | - | SAMN02745208_00448 | -
R0154: (3R)-3-Hydroxybutanoyl-[acyl-carrier-protein] hydro-lyase | (3R)-3-Hydroxydecanoyl-ACP [cytoplasm] + 0.0897635 prot-A0A8B4BUY0 [unknownCompartment3] -> H2O [cytoplasm] + trans-Dec-2-enoyl-ACP [cytoplasm] | several | - | SAMN02745208_02022 | -
R0170_REV: decanoyl-[acp]:NAD+ trans-2-oxidoreductase (reversible) | H+ [cytoplasm] + NADH [cytoplasm] + trans-Dec-2-enoyl-ACP [cytoplasm] + 0.0604924 prot-A0A8B4BSM3 [unknownCompartment3] -> Decanoyl-ACP [cytoplasm] + NAD [cytoplasm] | several | - | SAMN02745208_00847 | -
R0170: decanoyl-[acp]:NAD+ trans-2-oxidoreductase | Decanoyl-ACP [cytoplasm] + NAD [cytoplasm] + 0.0604924 prot-A0A8B4BSM3 [unknownCompartment3] -> H+ [cytoplasm] + NADH [cytoplasm] + trans-Dec-2-enoyl-ACP [cytoplasm] | several | - | SAMN02745208_00847 | -
R0171_EXP_1: Decanoyl-[acyl-carrier protein]:malonyl-[acyl-carrier-protein] C-acyltransferase (decarboxylating) | Decanoyl-ACP [cytoplasm] + Malonyl-ACP [cytoplasm] + 41.7529 prot-A0A8B4BZY5 [unknownCompartment3] -> 3-Oxododecanoyl-ACP [cytoplasm] + ACP [cytoplasm] + CO2 [cytoplasm] | several | - | SAMN02745208_03068 | -
R0172_REV_EXP_1: (3R)-3-Hydroxydodecanoyl-[acyl-carrier-protein]:NADP+ oxidoreductase (reversible) | 3-Oxododecanoyl-ACP [cytoplasm] + H+ [cytoplasm] + NADPH [cytoplasm] + 0.0210924 prot-A0A8B4BUJ7 [unknownCompartment3] -> (R)-3-Hydroxydodecanoyl-ACP [cytoplasm] + NADP [cytoplasm] | several | - | SAMN02745208_01890 | -
R0172_EXP_1: (3R)-3-Hydroxydodecanoyl-[acyl-carrier-protein]:NADP+ oxidoreductase | (R)-3-Hydroxydodecanoyl-ACP [cytoplasm] + NADP [cytoplasm] + 0.0210924 prot-A0A8B4BUJ7 [unknownCompartment3] -> 3-Oxododecanoyl-ACP [cytoplasm] + H+ [cytoplasm] + NADPH [cytoplasm] | several | - | SAMN02745208_01890 | -
R0172_REV_EXP_2: (3R)-3-Hydroxydodecanoyl-[acyl-carrier-protein]:NADP+ oxidoreductase (reversible) | 3-Oxododecanoyl-ACP [cytoplasm] + H+ [cytoplasm] + NADPH [cytoplasm] + 0.0206927 prot-A0A8B4BQ30 [unknownCompartment3] -> (R)-3-Hydroxydodecanoyl-ACP [cytoplasm] + NADP [cytoplasm] | several | - | SAMN02745208_00064 | -
R0172_EXP_2: (3R)-3-Hydroxydodecanoyl-[acyl-carrier-protein]:NADP+ oxidoreductase | (R)-3-Hydroxydodecanoyl-ACP [cytoplasm] + NADP [cytoplasm] + 0.0206927 prot-A0A8B4BQ30 [unknownCompartment3] -> 3-Oxododecanoyl-ACP [cytoplasm] + H+ [cytoplasm] + NADPH [cytoplasm] | several | - | SAMN02745208_00064 | -